Pathway: Mannose type O-glycan biosynthesis - Streptomyces sp. WP-1
KEGG pathway strw00515
Organism: Streptomyces sp. WP-1 (Prokaryotes > Bacteria > Actinomycetota > Streptomyces)
Derived from the reference map by orthology, which does not show that the pathway is active here.
Only part of this genome's gene assignments is listed here.
Class: Metabolism > Glycan biosynthesis and metabolism

Reactions
- Dolichyl phosphate D-mannose + [Protein]-L-serine => (Man)1 (Ser/Thr)1. Dolichyl phosphate D-mannose + [Protein]-L-serine <=> Dolichyl phosphate + G13027 (R07620, EC 2.4.1.109). Catalysed by dolichyl-phosphate-mannose-protein mannosyltransferase: QHG49_20520.
